# De Novo Triacylglycerol Biosynthesis TG(20:3(5Z,8Z,11Z)/22:2(13Z,16Z)/22:4(7Z,10Z,13Z,16Z)) (SMP0067922, PW068932)

Organism: Mus musculus
Category: Metabolic
Propagated by homology from PW024146

## Summary
A triglyceride (TG, triacylglycerol, TAG, or triacylglyceride) is an ester derived from glycerol and three fatty acids. Triglycerides are the main constituents of body fat in humans and other animals, as well as vegetable fat. They are also present in the blood to enable the bidirectional transference of adipose fat and blood glucose from the liver, and are a major component of human skin oils (Wikipedia). De novo biosynthesis of triglycerides is also known as the phosphatidic acid pathway, and it is mainly associated with the liver and adipose tissue. All membrane-localized enzymes are coloured dark green in the image. First, dihydroxyacetone phosphate (or glycerone phosphate) from glycolysis is used by the cytosolic enzyme glycerol-3-phosphate dehydrogenase [NAD(+)] to synthesize sn-glycerol 3-phosphate. Second, the mitochondrial outer membrane enzyme glycerol-3-phosphate acyltransferase esterifies an acyl-group to the sn-1 position of sn-glycerol 3-phosphate to form 1-acyl-sn-glycerol 3-phosphate (lysophosphatidic acid or LPA). The next three steps are localized to the endoplasmic reticulum membrane. The enzyme 1-acyl-sn-glycerol-3-phosphate acyltransferase converts LPA into phosphatidic acid (1,2-diacyl-sn-glycerol 3-phosphate) by esterifying an acyl-group to the sn-2 position of the glycerol backbone. Next, magnesium-dependent phosphatidate phosphatase catalyzes the conversion of phosphatidic acid into diacylglycerol. Last, the enzyme diacylglycerol O-acyltransferase synthesizes triacylglycerol from diacylglycerol and a fatty acyl-CoA.

## Steps
1. NADH + Dihydroxyacetone phosphate + Hydrogen Ion => NAD + Glycerol 3-phosphate; catalyst: Glycerol-3-phosphate dehydrogenase [NAD(+)], cytoplasmic (Gpd1)
2. Meadoyl-CoA + Glycerol 3-phosphate => Coenzyme A + LPA(20:3(5Z,8Z,11Z)/0:0); catalyst: Glycerol-3-phosphate acyltransferase 1, mitochondrial (Gpam)
3. Transport: LPA(20:3(5Z,8Z,11Z)/0:0) [Mitochondrial Outer Membrane] => LPA(20:3(5Z,8Z,11Z)/0:0) [Endoplasmic Reticulum Membrane]
4. LPA(20:3(5Z,8Z,11Z)/0:0) + Docosadienoyl-CoA => Coenzyme A + PA(20:3(5Z,8Z,11Z)/22:2(13Z,16Z)); catalyst: 1-acyl-sn-glycerol-3-phosphate acyltransferase beta (Agpat2)
5. Water + PA(20:3(5Z,8Z,11Z)/22:2(13Z,16Z)) => DG(20:3(5Z,8Z,11Z)/22:2(13Z,16Z)/0:0) + Phosphate; catalyst: Phosphatidate phosphatase LPIN1 (Lpin1)
6. DG(20:3(5Z,8Z,11Z)/22:2(13Z,16Z)/0:0) + Adrenoyl-CoA => Coenzyme A + TG(20:3(5Z,8Z,11Z)/22:2(13Z,16Z)/22:4(7Z,10Z,13Z,16Z)); catalyst: Diacylglycerol O-acyltransferase 1 (Dgat1)

## Linked pathways
Glycolysis via Dihydroxyacetone phosphate

## Proteins
Diacylglycerol O-acyltransferase 1 (Dgat1, Q9Z2A7); Glycerol-3-phosphate acyltransferase 1, mitochondrial (Gpam, Q61586); Phosphatidate phosphatase LPIN1 (Lpin1, Q91ZP3); 1-acyl-sn-glycerol-3-phosphate acyltransferase beta (Agpat2, Q8K3K7); Glycerol-3-phosphate dehydrogenase [NAD(+)], cytoplasmic (Gpd1, P13707)

## Metabolites
Adrenoyl-CoA; Coenzyme A; DG(20:3(5Z,8Z,11Z)/22:2(13Z,16Z)/0:0); Dihydroxyacetone phosphate; Docosadienoyl-CoA; Glycerol 3-phosphate; Hydrogen Ion; LPA(20:3(5Z,8Z,11Z)/0:0); Meadoyl-CoA; NAD; NADH; PA(20:3(5Z,8Z,11Z)/22:2(13Z,16Z)); Phosphate; TG(20:3(5Z,8Z,11Z)/22:2(13Z,16Z)/22:4(7Z,10Z,13Z,16Z)); Water

## References
PMID 8944226